One subsystem of Anaerotruncus_SEED_model (itsamit/BovineGut), a genome-scale metabolic model of an organism or community that the file does not name: 4 reactions and 3 genes.
The model file names no subsystems; reactions are grouped by the subsystem or pathway that their identifiers have in BiGG, VMH, KEGG or MetaCyc, so a group may be only a fragment of its pathway.

1. rxn04779, EC 3.5.4.-
   H2O + H+ + Cyromazine <=> NH3 + N-Cyclopropylammeline  (cytosol_0)
   Genes: fig|6666666.1104744.peg.82

2. rxn04780, EC 3.5.4.-
   H2O + H+ + N-Cyclopropylammeline <=> NH3 + N-Cyclopropylammelide  (cytosol_0)
   Genes: fig|6666666.1104744.peg.82

3. rxn04781, EC 3.5.4.-
   H2O + H+ + N-Cyclopropylammelide <=> Cyanuric acid + Cyclopropylamine  (cytosol_0)
   Genes: fig|6666666.1104744.peg.82

4. biuret amidohydrolase, EC 3.5.1.84
   H2O + Biuret <=> NH3 + Allophanate  (cytosol_0)
   Genes: fig|6666666.1104744.peg.1966 or fig|6666666.1104744.peg.2655

Genes: fig|6666666.1104744.peg.82, fig|6666666.1104744.peg.1966, fig|6666666.1104744.peg.2655

Subsystem: Atrazine degradation